One subsystem of Path2Models BMID000000140716, a genome-scale metabolic model of Synechocystis sp. PCC 6803 substr. PCC-N: 10 reactions and 9 genes.
The model assigns no subsystems; reactions are grouped by the KEGG pathway of their KEGG reaction, so a group may be only a fragment of its pathway. Arrows are two-way because the pipeline did not curate directions.

1. 5,10-Methylenetetrahydrofolate:glycine hydroxymethyltransferase, EC 2.1.2.1
   (6R)-5,10-methylenetetrahydrofolate + H2O + glycine ⇌ L-serine + (6S)-5,6,7,8-tetrahydrofolate  (intracellular)
   Genes: SYNPCCN_0549 or SYNPCCN_2093 or MetaCyc_GJOT_555_MONOMER
   KEGG R00945

2. (5-Glutamyl)-peptide:amino-acid 5-glutamyltransferase, EC 2.3.2.2
   H2O + gamma-Glutamyl-beta-cyanoalanine ⇌ H(+) + 3-cyano-L-alaninate + L-glutamate  (intracellular)
   Genes: SYNPCCN_1694
   KEGG R03970

3. gamma-Glutamyl-beta-aminopropiononitrile amidohydrolase, EC 2.3.2.2
   H2O + gamma-glutamyl-beta-aminopropiononitrile ⇌ β-aminopropionitrile + L-glutamate  (intracellular)
   Genes: SYNPCCN_1694
   KEGG R03971

4. RXN-5341.c, EC 3.2.1.21
   H2O + linamarin ⇌ beta-D-glucose + 2-hydroxy-2-methylpropanenitrile  (intracellular)
   Genes: SYNPCCN_1859 or MetaCyc_GJOT_1883_MONOMER
   KEGG R10040

5. RXN-9674.c, EC 3.2.1.21
   beta-D-glucose + (2R)-2-hydroxy-2-methylbutanenitrile ⇌ lotaustralin + H2O  (intracellular)
   Genes: SYNPCCN_1859 or MetaCyc_GJOT_1883_MONOMER
   KEGG R10039

6. RXN-9588.c, EC 3.2.1.-, 3.2.1.21
   H2O + dhurrin ⇌ beta-D-glucose + (S)-4-hydroxymandelonitrile  (intracellular)
   Genes: SYNPCCN_1859
   KEGG R10035

7. amygdalin beta-glucosidase, EC 3.2.1.117, 3.2.1.21
   H2O + (R)-amygdalin ⇌ (R)-prunasin + D-glucopyranose  (intracellular)
   Genes: SYNPCCN_1859
   KEGG R02985

8. (R)-Prunasin beta-D-glucohydrolase, EC 3.2.1.118, 3.2.1.21
   H2O + (R)-prunasin ⇌ mandelonitrile + D-glucopyranose  (intracellular)
   Genes: SYNPCCN_1859
   KEGG R02558

9. L-Asparagine amidohydrolase, EC 3.5.1.1, 3.5.1.38, 3.5.5.4
   NH4(+) + L-aspartate(1-) ⇌ L-asparagine zwitterion + H2O  (intracellular)
   Genes: SYNPCCN_1907 or SYNPCCN_2660 or MetaCyc_GJOT_1935_MONOMER
   KEGG R00485

10. L-aspartate:ammonia ligase (AMP-forming), EC 6.3.1.1, 6.3.5.4
   H(+) + diphosphate(3-) + AMP + L-asparagine zwitterion ⇌ NH4(+) + ATP + L-aspartate(1-)  (intracellular)
   Genes: SYNPCCN_1907 or SYNPCCN_2660
   KEGG R00483

Subsystem: Cyanoamino acid metabolism